model_PKT (anicetdji/metabolic-modelling): Alternate Carbon Metabolism
Organism: Escherichia coli str. K-12 substr. MG1655
194 reactions and 178 genes.
The model file names no subsystems; reactions are grouped by the subsystem or pathway that their identifiers have in BiGG, VMH, KEGG or MetaCyc, so a group may be only a fragment of its pathway.

1. 3-hydroxycinnamate hydroxylase, EC 1.14.13.127
   3-hydroxycinnamic acid + H+ + NADH + O2 => 2,3-dihydroxicinnamic acid + H2O + NAD+  (cytoplasm)
   Genes: mhpA [b0347]

2. 2,3-dihydroxycinnamate 1,2-dioxygenase, EC 1.13.11.16
   2,3-dihydroxicinnamic acid + O2 => H+ + 2-hydroxy-6-ketononatrienedioate  (cytoplasm)
   Genes: mhpB [b0348]

3. 2-hydroxy-6-ketononotrienedioate hydrolase, EC 3.7.1.14
   H2O + 2-hydroxy-6-ketononatrienedioate => Fumarate + H+ + 2-Oxopent-4-enoate  (cytoplasm)
   Genes: mhpC [b0349]

4. 2-oxopent-4-enoate hydratase, EC 4.2.1.80
   H2O + 2-Oxopent-4-enoate => 4-Hydroxy-2-oxopentanoate  (cytoplasm)
   Genes: mhpD [b0350]

5. 4-hydroxy-2-oxopentanoate aldolase, EC 4.1.2, 4.1.2.n4, 4.1.3.39
   4-Hydroxy-2-oxopentanoate => Acetaldehyde + Pyruvate  (cytoplasm)
   Genes: mhpE [b0352]

6. aldehyde dehydrogenase (acetaldehyde, NAD), EC 1.2.1.3, 1.2.1.5
   Acetaldehyde + H2O + NAD+ => Acetate + 2 H+ + NADH  (cytoplasm)
   Genes: puuC [b1300]

7. aldehyde dehydrogenase (acetaldehyde, NADP), EC 1.2.1.-, 1.2.1.4, 1.2.1.5
   Acetaldehyde + H2O + NADP+ => Acetate + 2 H+ + NADPH  (cytoplasm)
   Genes: aldB [b3588]

8. 2-dehydro-3-deoxy-6-phosphogalactonate aldolase, EC 4.1.2.21, 4.1.2.55
   2-Dehydro-3-deoxy-D-galactonate 6-phosphate <=> Glyceraldehyde 3-phosphate + Pyruvate  (cytoplasm)
   Genes: dgoA [b4477]

9. Tagatose-bisphosphate aldolase, EC 4.1.2.40
   D-Tagatose 1,6-biphosphate <=> Dihydroxyacetone phosphate + Glyceraldehyde 3-phosphate  (cytoplasm)
   Genes: (kbaZ [b3132] and kbaY [b3137]) or (gatZ [b2095] and gatY [b2096])

10. L-fuculose 1-phosphate aldolase, EC 4.1.2.17
   L-Fuculose 1-phosphate <=> Dihydroxyacetone phosphate + L-Lactaldehyde  (cytoplasm)
   Genes: ygbL [b2738] or fucA [b2800]

11. glycerol-3-phosphate dehydrogenase (NADP), EC 1.1.1.94
   Glycerol 3-phosphate + NADP+ <=> Dihydroxyacetone phosphate + H+ + NADPH  (cytoplasm)
   Genes: gpsA [b3608]

12. Rhamnulose-1-phosphate aldolase, EC 4.1.2.19
   L-Rhamnulose 1-phosphate <=> Dihydroxyacetone phosphate + L-Lactaldehyde  (cytoplasm)
   Genes: rhaD [b3902]

13. lactaldehyde dehydrogenase, EC 1.2.1.22
   H2O + L-Lactaldehyde + NAD+ => 2 H+ + L-Lactate + NADH  (cytoplasm)
   Genes: aldA [b1415]

14. lacaldehyde reductase (S-propane-1,2-diol forming), EC 1.1.1.77
   H+ + L-Lactaldehyde + NADH <=> (S)-Propane-1,2-diol + NAD+  (cytoplasm)
   Genes: fucO [b2799]

15. methylisocitrate lyase, EC 4.1.3.30
   methylisocitrate <=> Pyruvate + Succinate  (cytoplasm)
   Genes: prpB [b0331]

16. Propanoyl-CoA: succinate CoA-transferase, EC 2.8.3.1
   Propanoyl-CoA + Succinate => Propionate (n-C3:0) + Succinyl-CoA  (cytoplasm)
   Genes: scpC [b2920]

17. acetate-CoA ligase (ADP-forming), EC 6.2.1.13
   ATP + CoA + Propionate (n-C3:0) => ADP + Phosphate + Propanoyl-CoA  (cytoplasm)
   Genes: acs [b4069]

18. 2-methylcitrate synthase, EC 2.3.3.5
   H2O + Oxaloacetate + Propanoyl-CoA => 2-Methylcitrate + CoA + H+  (cytoplasm)
   Genes: prpC [b0333]

19. 2-methylcitrate dehydratase, EC 4.2.1.79
   2-Methylcitrate => cis-2-Methylaconitate + H2O  (cytoplasm)
   Genes: prpD [b0334]

20. 2-methylisocitrate dehydratase, EC 4.2.1.99
   cis-2-Methylaconitate + H2O <=> methylisocitrate  (cytoplasm)
   Genes: acnB [b0118]

21. Phosphate acetyltransferase, EC 2.3.1.222, 2.3.1.8
   Phosphate + Propanoyl-CoA => CoA + Propanoyl phosphate  (cytoplasm)
   Genes: pta [b2297]

22. Propionate kinase, EC 2.7.2.15
   ADP + Propanoyl phosphate <=> ATP + Propionate (n-C3:0)  (cytoplasm)
   Genes: tdcD [b3115]

23. Methylmalonyl-CoA mutase
   Succinyl-CoA => (S)-Methylmalonyl-CoA  (cytoplasm)
   Genes: scpA [b2917]

24. Methylmalonyl-CoA decarboxylase, EC 4.1.1.41, 4.1.1.9
   H+ + (S)-Methylmalonyl-CoA => CO2 + Propanoyl-CoA  (cytoplasm)
   Genes: scpB [b2919]

25. 3-(3-hydroxy-phenyl)propionate hydroxylase, EC 1.14.13.127
   3-(3-hydroxy-phenyl)propionate + H+ + NADH + O2 => 3-(2,3-Dihydroxyphenyl)propanoate + H2O + NAD+  (cytoplasm)
   Genes: mhpA [b0347]

26. 2,3-dihydroxypheylpropionate 1,2-dioxygenase, EC 1.13.11.16
   3-(2,3-Dihydroxyphenyl)propanoate + O2 => H+ + 2-Hydroxy-6-oxonona-2,4-diene-1,9-dioate  (cytoplasm)
   Genes: mhpB [b0348]

27. 2-hydroxy-6-ketonona-2,4-dienedioic acid hydrolase, EC 3.7.1.14
   H2O + 2-Hydroxy-6-oxonona-2,4-diene-1,9-dioate => H+ + 2-Oxopent-4-enoate + Succinate  (cytoplasm)
   Genes: mhpC [b0349]

28. arabinose-5-phosphate isomerase, EC 5.3.1.13
   D-Ribulose 5-phosphate <=> D-Arabinose 5-phosphate  (cytoplasm)
   Genes: kdsD [b3197] or gutQ [b2708]

29. alpha-amylase
   1,4-alpha-D-glucan => Maltohexaose  (cytoplasm)
   Genes: amyA [b1927]

30. Amylomaltase (maltohexaose), EC 2.4.1.25
   Maltose + Maltohexaose => D-Glucose + Maltoheptaose  (cytoplasm)
   Genes: malQ [b3416]

31. D-glucose O-acetyltransferase, EC 2.3.1.79
   Acetyl-CoA + D-Glucose <=> 6-Acetyl-D-glucose + CoA  (cytoplasm)
   Genes: maa [b0459]

32. xylose isomerase, EC 5.3.1.5
   D-Glucose => D-Fructose  (cytoplasm)
   Genes: xylA [b3565] Closed in the default model.

33. hexokinase (D-fructose:ATP), EC 2.7.1.1, 2.7.1.4
   ATP + D-Fructose => ADP + D-Fructose 6-phosphate + H+  (cytoplasm)
   Genes: mak [b0394] Closed in the default model.

34. Allulose 6-phosphate epimerase, EC 5.1.3, 5.1.3.-
   Allulose 6-phosphate <=> D-Fructose 6-phosphate  (cytoplasm)
   Genes: alsE [b4085]

35. D-fructose 6-phosphate phosphatase
   D-Fructose 6-phosphate + H2O => D-Fructose + Phosphate  (cytoplasm)
   Genes: ybiV [b0822]

36. mannitol-1-phosphate 5-dehydrogenase, EC 1.1.1.17
   D-Mannitol 1-phosphate + NAD+ <=> D-Fructose 6-phosphate + H+ + NADH  (cytoplasm)
   Genes: mtlD [b3600]

37. mannose-6-phosphate isomerase, EC 5.3.1.8
   D-Mannose 6-phosphate <=> D-Fructose 6-phosphate  (cytoplasm)
   Genes: manA [b1613]

38. sorbitol-6-phosphate dehydrogenase, EC 1.1.1.140
   NAD+ + D-Sorbitol 6-phosphate <=> D-Fructose 6-phosphate + H+ + NADH  (cytoplasm)
   Genes: srlD [b2705]

39. Maltodextrin glucosidase (maltoheptaose), EC 3.2.1.20
   H2O + Maltoheptaose => D-Glucose + Maltohexaose  (cytoplasm)
   Genes: malZ [b0403]

40. Maltodextrin glucosidase (maltohexaose), EC 3.2.1.20
   H2O + Maltohexaose => D-Glucose + Maltopentaose  (cytoplasm)
   Genes: malZ [b0403]

41. Amylomaltase (maltopentaose), EC 2.4.1.25
   Maltose + Maltopentaose => D-Glucose + Maltohexaose  (cytoplasm)
   Genes: malQ [b3416]

42. Maltodextrin phosphorylase (maltohexaose), EC 2.4.1.1
   Maltohexaose + Phosphate <=> D-Glucose 1-phosphate + Maltopentaose  (cytoplasm)
   Genes: malP [b3417]

43. Maltodextrin phosphorylase (maltopentaose), EC 2.4.1.1
   Maltopentaose + Phosphate <=> D-Glucose 1-phosphate + Maltotetraose  (cytoplasm)
   Genes: malP [b3417]

44. Maltodextrin phosphorylase (maltoheptaose), EC 2.4.1.1
   Maltoheptaose + Phosphate <=> D-Glucose 1-phosphate + Maltohexaose  (cytoplasm)
   Genes: malP [b3417]

45. phosphoglucomutase, EC 5.4.2.2, 5.4.2.5, 5.4.2.8
   D-Glucose 1-phosphate <=> D-Glucose 6-phosphate  (cytoplasm)
   Genes: yqaB [b2690] or pgm [b0688]

46. Fructoselysine phosphate deglycase
   fructoselysine Phosphate + H2O <=> D-Glucose 6-phosphate + L-Lysine  (cytoplasm)
   Genes: frlB [b3371]

47. alpha,alpha-trehalose-phosphate synthase (UDP-forming), EC 2.4.1.15
   D-Glucose 6-phosphate + UDPglucose => H+ + alpha,alpha'-Trehalose 6-phosphate + UDP  (cytoplasm)
   Genes: otsA [b1896]

48. trehalose-6-phosphate hydrolase, EC 3.2.1.122, 3.2.1.93
   H2O + alpha,alpha'-Trehalose 6-phosphate => D-Glucose 6-phosphate + D-Glucose  (cytoplasm)
   Genes: treC [b4239]

49. trehalose-phosphatase, EC 3.1.3.12
   H2O + alpha,alpha'-Trehalose 6-phosphate => Phosphate + Trehalose  (cytoplasm)
   Genes: otsB [b1897]

50. alpha,alpha-trehalase, EC 3.2.1.28
   H2O + Trehalose => 2 D-Glucose  (cytoplasm)
   Genes: treF [b3519]

51. UDPglucose--hexose-1-phosphate uridylyltransferase, EC 2.7.7.12
   alpha-D-Galactose 1-phosphate + UDPglucose <=> D-Glucose 1-phosphate + UDPgalactose  (cytoplasm)
   Genes: galT [b0758]

52. UDPglucose 4-epimerase, EC 5.1.3.2
   UDPglucose <=> UDPgalactose  (cytoplasm)
   Genes: galE [b0759]

53. Amylomaltase (maltotetraose), EC 2.4.1.25
   Maltose + Maltotetraose => D-Glucose + Maltopentaose  (cytoplasm)
   Genes: malQ [b3416]

54. Maltodextrin glucosidase (maltopentaose), EC 3.2.1.20, 3.2.1.74
   H2O + Maltopentaose => D-Glucose + Maltotetraose  (cytoplasm)
   Genes: malZ [b0403]

55. Maltodextrin glucosidase (maltotetraose)
   H2O + Maltotetraose => D-Glucose + Maltotriose  (cytoplasm)
   Genes: malZ [b0403]

56. Amylomaltase (maltotriose), EC 2.4.1.25
   Maltose + Maltotriose => D-Glucose + Maltotetraose  (cytoplasm)
   Genes: malQ [b3416]

57. Maltodextrin glucosidase (maltotriose), EC 3.2.1.20
   H2O + Maltotriose => D-Glucose + Maltose  (cytoplasm)
   Genes: malZ [b0403]

58. maltose O-acetyltransferase, EC 2.3.1.79
   Acetyl-CoA + Maltose <=> Acetyl-maltose + CoA  (cytoplasm)
   Genes: maa [b0459]

59. alpha-amylase (periplasm)
   1,4-alpha-D-glucan => Maltohexaose  (periplasm)
   Genes: malS [b3571]

60. Arbutin 6-phosphate glucohydrolase, EC 3.2.1.86
   Arbutin 6-phosphate + H2O => D-Glucose 6-phosphate + Hydroquinone  (cytoplasm)
   Genes: bglA [b2901]

61. N-acetylmuramate 6-phosphate hydrolase, EC 4.2.1.126
   N-acetylmuramate 6-phosphate + H2O => N-Acetyl-D-glucosamine 6-phosphate + D-Lactate  (cytoplasm)
   Genes: murQ [b2428]

62. N-acetylglucosamine-6-phosphate deacetylase, EC 3.5.1.25
   N-Acetyl-D-glucosamine 6-phosphate + H2O => Acetate + D-Glucosamine 6-phosphate  (cytoplasm)
   Genes: nagA [b0677]

63. glucosamine-6-phosphate deaminase, EC 3.5.99.6
   D-Glucosamine 6-phosphate + H2O => D-Fructose 6-phosphate + Ammonium  (cytoplasm)
   Genes: nagB [b0678]

64. N-acetylmannosamine 6-phosphate epimerase, EC 5.1.3.9
   N-Acetyl-D-mannosamine 6-phosphate <=> N-Acetyl-D-glucosamine 6-phosphate  (cytoplasm)
   Genes: nanE [b3223]

65. N-Acetylneuraminate lyase, EC 4.1.3.3
   N-Acetylneuraminate => N-Acetyl-D-mannosamine + Pyruvate  (cytoplasm)
   Genes: nanA [b3225]

66. N-acetyl-D-mannosamine kinase, EC 2.7.1.60
   N-Acetyl-D-mannosamine + ATP => N-Acetyl-D-mannosamine 6-phosphate + ADP + H+  (cytoplasm)
   Genes: nanK [b3222]

67. adenosine hydrolase, EC 3.2.2.1, 3.2.2.7, 3.2.2.8
   Adenosine + H2O => Adenine + D-Ribose  (cytoplasm)
   Genes: rihC [b0030]

68. ribokinase, EC 2.7.1.15
   ATP + D-Ribose => ADP + H+ + alpha-D-Ribose 5-phosphate  (cytoplasm)
   Genes: rbsK [b3752]

69. phosphopentomutase, EC 5.4.2, 5.4.2.2, 5.4.2.7
   alpha-D-Ribose 1-phosphate <=> alpha-D-Ribose 5-phosphate  (cytoplasm)
   Genes: yhfW [b3380] or deoB [b4383]

70. ribose 5-phosphate phosphatase
   H2O + alpha-D-Ribose 5-phosphate => Phosphate + D-Ribose  (cytoplasm)
   Genes: ybiV [b0822]

71. alcohol dehydrogenase (glycerol), EC 1.1.1.21, 1.1.1.72
   D-Glyceraldehyde + H+ + NADH <=> Glycerol + NAD+  (cytoplasm)
   Genes: frmA [b0356]

72. Glycerol dehydrogenase, EC 1.1.1.6
   Glycerol + NAD+ => Dihydroxyacetone + H+ + NADH  (cytoplasm)
   Genes: gldA [b3945]

73. Dihydroxyacetone phosphotransferase, EC 2.7.1.121
   Dihydroxyacetone + Phosphoenolpyruvate => Dihydroxyacetone phosphate + Pyruvate  (cytoplasm)
   Genes: dhaK [b1200] and dhaL [b1199] and dhaM [b1198] and ptsH [b2415] and ptsI [b2416] Closed in the default model.

74. glycerol kinase, EC 2.7.1.30
   ATP + Glycerol => ADP + Glycerol 3-phosphate + H+  (cytoplasm)
   Genes: glpK [b3926]

75. glycerol-3-phosphatase, EC 3.1.3.2, 3.1.3.21
   Glycerol 3-phosphate + H2O => Glycerol + Phosphate  (cytoplasm)
   Genes: ybiV [b0822]

76. aldehyde dehydrogenase (phenylacetaldehyde, NAD), EC 1.2.1.39, 1.2.1.5
   H2O + NAD+ + Phenylacetaldehyde <=> 2 H+ + NADH + Phenylacetic acid  (cytoplasm)
   Genes: feaB [b1385]

77. phenylacetate-CoA ligase, EC 6.2.1.30
   ATP + CoA + Phenylacetic acid => AMP + Phenylacetyl-CoA + Diphosphate  (cytoplasm)
   Genes: paaK [b1398]

78. ring 1,2-phenylacetyl-CoA epoxidase (NADPH)
   H+ + NADPH + O2 + Phenylacetyl-CoA => H2O + NADP+ + Ring 1,2-epoxyphenylacetyl-CoA  (cytoplasm)
   Genes: paaA [b1388] and paaB [b1389] and paaC [b1390] and paaD [b1391] and paaE [b1392]

79. ring 1,2-epoxyphenylacetyl-CoA isomerase (oxepin-CoA forming)
   Ring 1,2-epoxyphenylacetyl-CoA <=> 2-oxepin-2(3H)-ylideneacetyl-CoA  (cytoplasm)
   Genes: paaG [b1394]

80. oxepin-CoA hydrolase/ 3-oxo-5,6-dehydrosuberyl-CoA semialdehyde dehydrogenase (NADP+)
   2-oxepin-2(3H)-ylideneacetyl-CoA + 2 H2O + NADP+ => 3-oxo-5,6-dehydrosuberyl-CoA + 2 H+ + NADPH  (cytoplasm)
   Genes: paaZ [b1387]

81. 3-oxo-5,6-dehydrosuberyl-CoA thiolase, EC 2.3.1.223
   3-oxo-5,6-dehydrosuberyl-CoA + CoA => 2,3-dehydroadipyl-CoA + Acetyl-CoA  (cytoplasm)
   Genes: paaG [b1394] and paaJ [b1397]

82. 2,3-dehydroadipyl-CoA hydratase, EC 4.2.1.17
   2,3-dehydroadipyl-CoA + H2O <=> (3S)-3-Hydroxyadipyl-CoA  (cytoplasm)
   Genes: paaF [b1393]

83. 3-hydroxyadipyl-CoA dehydrogenase (NAD+), EC 1.1.1.157, 1.1.1.35
   (3S)-3-Hydroxyadipyl-CoA + NAD+ <=> H+ + NADH + 3-Oxoadipyl-CoA  (cytoplasm)
   Genes: paaH [b1395]

84. acetyl-CoA:acetoacetyl-CoA transferase, EC 2.8.3.8, 2.8.3.9
   Acetoacetate + Acetyl-CoA => Acetoacetyl-CoA + Acetate  (cytoplasm)
   Genes: atoD [b2221] and atoA [b2222] Closed in the default model.

85. Acetyl-CoA:butyrate-CoA transferase, EC 2.8.3.8
   Acetyl-CoA + Butyrate (n-C4:0) => Acetate + Butanoyl-CoA  (cytoplasm)
   Genes: atoD [b2221] and atoA [b2222]

86. Acetyl-CoA:hexanoate-CoA transferase, EC 2.8.3.8
   Acetyl-CoA + Hexanoate (n-C6:0) => Acetate + Hexanoyl-CoA (n-C6:0CoA)  (cytoplasm)
   Genes: atoD [b2221] and atoA [b2222]

87. aldehyde dehydrogenase (propanal, NADP)
   H2O + NADP+ + Propanal => 2 H+ + NADPH + Propionate (n-C3:0)  (cytoplasm)
   Genes: aldB [b3588]

88. aldehyde dehydrogenase (butanal, NAD)
   Butanal + H2O + NAD+ => Butyrate (n-C4:0) + 2 H+ + NADH  (cytoplasm)

89. Allose kinase, EC 2.7.1.55
   D-Allose + ATP => ADP + D-Allose 6-phosphate + H+  (cytoplasm)
   Genes: alsK [b4084]

90. Allose 6-phosphate isomerase, EC 5.3.1.6
   D-Allose 6-phosphate <=> Allulose 6-phosphate  (cytoplasm)
   Genes: rpiB [b4090]

91. allantoate amidohydrolase, EC 3.5.3.9
   Allantoate + 2 H2O + 2 H+ => CO2 + 2 Ammonium + (-)-Ureidoglycolate  (cytoplasm)
   Genes: allC [b0516]

92. ureidoglycolate dehydrogenase, EC 1.1.1.154, 1.1.1.350
   NAD+ + (-)-Ureidoglycolate => H+ + NADH + Oxalureate  (cytoplasm)
   Genes: allD [b0517]

93. altronate hydrolase, EC 4.2.1.7
   D-Altronate => 2-Dehydro-3-deoxy-D-gluconate + H2O  (cytoplasm)
   Genes: uxaA [b3091]

94. 2-dehydro-3-deoxygluconokinase, EC 2.7.1.178, 2.7.1.45
   2-Dehydro-3-deoxy-D-gluconate + ATP => 2-Dehydro-3-deoxy-D-gluconate 6-phosphate + ADP + H+  (cytoplasm)
   Genes: kdgK [b3526]

95. L-arabinose isomerase, EC 5.3.1.4, 5.3.1.5
   L-Arabinose <=> L-Ribulose  (cytoplasm)
   Genes: araA [b0062]

96. L-ribulokinase (L-ribulose), EC 2.7.1.16
   ATP + L-Ribulose => ADP + H+ + L-Ribulose 5-phosphate  (cytoplasm)
   Genes: araB [b0063]

97. L-ribulose-phosphate 4-epimerase, EC 5.1.3.4
   L-Ribulose 5-phosphate <=> D-Xylulose 5-phosphate  (cytoplasm)
   Genes: ulaF [b4198] or sgbE [b3583] or araD [b0061]

98. L-ascorbate 6-phosphate lactonase, EC 3.1.1, 3.1.1.-
   L-ascorbate-6-phosphate + H2O => 3-keto-L-gulonate-6-phosphate + H+  (cytoplasm)
   Genes: ulaG [b4192]

99. 3-keto-L-gulonate 6-phosphate decarboxylase, EC 4.1.1.85
   3-keto-L-gulonate-6-phosphate + H+ => CO2 + L-Xylulose 5-phosphate  (cytoplasm)
   Genes: ulaD [b4196] or sgbH [b3581]

100. L-xylulose 5-phosphate 3-epimerase, EC 5.-.-.-, 5.1.3.22
   L-Xylulose 5-phosphate => L-Ribulose 5-phosphate  (cytoplasm)
   Genes: ulaE [b4197]

101. Cinnamate dioxygenase, EC 1.14.12.19
   trans-Cinnamate + H+ + NADH + O2 => cis-3-(3-carboxyethenyl)-3,5-cyclohexadiene-1,2-diol + NAD+  (cytoplasm)
   Genes: hcaE [b2538] and hcaF [b2539] and hcaC [b2540] and hcaD [b2542]

102. 2,3-dihydroxycinnamate dehydrogenase, EC 1.3.1.87
   cis-3-(3-carboxyethenyl)-3,5-cyclohexadiene-1,2-diol + NAD+ => 2,3-dihydroxicinnamic acid + H+ + NADH  (cytoplasm)
   Genes: hcaB [b2541]

103. Cytidine hydrolase, EC 3.2.2.3, 3.2.2.8
   Cytidine + H2O => Cytosine + D-Ribose  (cytoplasm)
   Genes: rihB [b2162] or rihA [b0651] or rihC [b0030]

104. 2,3-diaminopropionate amonnia lyase, EC 4.3.1.15
   2,3-diaminopropionate + H2O => 2 Ammonium + Pyruvate  (cytoplasm)
   Genes: ygeX [b2871]

105. diacetylchitobiose-6-phosphate hydrolase
   diacetylchitobiose-6-phosphate + H2O => N-Acetyl-D-glucosamine 6-phosphate + N-Acetyl-D-glucosamine  (cytoplasm)
   Genes: chbF [b1734]

106. dihydropteridine reductase, EC 1.5.1.34
   6,7-Dihydropteridine + 3 H+ + NADPH => NADP+ + 5,6,7,8-tetrahydropteridine  (cytoplasm)
   Genes: nfsB [b0578] Closed in the default model.

107. dihydropteridine reductase (NADH), EC 1.5.1.34
   6,7-Dihydropteridine + 3 H+ + NADH => NAD+ + 5,6,7,8-tetrahydropteridine  (cytoplasm)
   Genes: nfsB [b0578] Closed in the default model.

108. 2,5-diketo-D-gluconate reductase
   2,5-diketo-D-gluconate + H+ + NADPH => 2-Dehydro-L-gulonate + NADP+  (cytoplasm)
   Genes: dkgB [b0207] or dkgA [b3012]

109. 2-Dehydro-L-gulonate reductase to gluconate (NADH)
   2-Dehydro-L-gulonate + H+ + NADH => D-Gluconate + NAD+  (cytoplasm)
   Genes: ghrB [b3553]

110. 5-dehydro-D-gluconate reductase, EC 1.1.1, 1.1.1.69
   5-Dehydro-D-gluconate + H+ + NADPH <=> D-Gluconate + NADP+  (cytoplasm)
   Genes: idnO [b4266]

111. gluconokinase, EC 2.7.1.12
   ATP + D-Gluconate => 6-Phospho-D-gluconate + ADP + H+  (cytoplasm)
   Genes: idnK [b4268] or gntK [b3437]

112. 2-Dehydro-L-gulonate reductase to gluconate (NADPH)
   2-Dehydro-L-gulonate + H+ + NADPH => D-Gluconate + NADP+  (cytoplasm)
   Genes: ghrB [b3553]

113. 2-dehydro-L-gulonate reductase (NADH)
   2-Dehydro-L-gulonate + H+ + NADH => L-Idonate + NAD+  (cytoplasm)
   Genes: ghrB [b3553]

114. L-idonate 5-dehydrogenase, EC 1.1.1.264, 1.1.1.366
   5-Dehydro-D-gluconate + H+ + NADH <=> L-Idonate + NAD+  (cytoplasm)
   Genes: idnD [b4267]

115. 2-dehydro-L-gulonate reductase (NADPH)
   2-Dehydro-L-gulonate + H+ + NADPH => L-Idonate + NADP+  (cytoplasm)
   Genes: ghrB [b3553]

116. 2,5-diketo-D-gluconate reductase (NADH)
   2,5-diketo-D-gluconate + H+ + NADH => 5-Dehydro-D-gluconate + NAD+  (cytoplasm)
   Genes: ghrB [b3553]

117. L-indonate 5-dehydrogenase (NADP), EC 1.1.1.264
   5-Dehydro-D-gluconate + H+ + NADPH => L-Idonate + NADP+  (cytoplasm)
   Genes: idnD [b4267]

118. 2,5-diketo-D-gluconate reductase (NADPH), EC 1.1.1, 1.1.1.215
   2,5-diketo-D-gluconate + H+ + NADPH => 5-Dehydro-D-gluconate + NADP+  (cytoplasm)
   Genes: ghrB [b3553]

119. 2,3 dioxo-L-gulonate reductase, EC 1.1.1.130
   2,3-Dioxo-L-gulonate + H+ + NADH => 3-Dehydro-L-gulonate + NAD+  (cytoplasm)
   Genes: yiaK [b3575]

120. 3-keto-L-gulonate kinase, EC 2.7.1.53
   3-Dehydro-L-gulonate + ATP => 3-keto-L-gulonate-6-phosphate + ADP + H+  (cytoplasm)
   Genes: lyxK [b3580]

121. D(-)-tartrate dehydratase, EC 4.2.1.81
   D-tartrate => H2O + Oxaloacetate  (cytoplasm)
   Genes: fumB [b4122]

122. L-fucose isomerase, EC 5.3.1.3
   L-Fucose <=> L-fuculose  (cytoplasm)
   Genes: fucI [b2802]

123. L-fuculokinase, EC 2.7.1.51
   ATP + L-fuculose => ADP + L-Fuculose 1-phosphate + H+  (cytoplasm)
   Genes: fucK [b2803]

124. beta-fructofuranosidase, EC 3.2.1.26
   H2O + Sucrose 6-phosphate => D-Fructose + D-Glucose 6-phosphate  (cytoplasm)

125. fructose-1-phosphate kinase, EC 2.7.1.56
   ATP + D-Fructose 1-phosphate => ADP + D-Fructose 1,6-bisphosphate + H+  (cytoplasm)
   Genes: fruK [b2168]

126. fructoselysine 3-epimerase
   psicoselysine <=> fructoselysine  (cytoplasm)
   Genes: frlC [b4474]

127. Fructoselysine Kinase
   ATP + fructoselysine => ADP + fructoselysine Phosphate + H+  (cytoplasm)
   Genes: frlD [b3374]

128. glycerol-2-phosphate phosphatase, EC 3.1.3.19
   Glycerol 2-phosphate + H2O => Glycerol + Phosphate  (cytoplasm)
   Genes: suhB [b2533]

129. glycerol 2-phosphate phosphatase (periplasmic), EC 3.1.3.19
   Glycerol 2-phosphate + H2O => Glycerol + Phosphate  (periplasm)
   Genes: aphA [b4055]

130. galactarate dehydratase, EC 4.2.1.42
   D-Galactarate => 5-Dehydro-4-deoxy-D-glucarate + H2O  (cytoplasm)
   Genes: garD [b3128]

131. 5-dehydro-4-deoxyglucarate aldolase, EC 4.1.2.20
   5-Dehydro-4-deoxy-D-glucarate => 2-Hydroxy-3-oxopropanoate + Pyruvate  (cytoplasm)
   Genes: garL [b3126]

132. hydroxypyruvate isomerase, EC 5.3.1.22
   Hydroxypyruvate <=> 2-Hydroxy-3-oxopropanoate  (cytoplasm)
   Genes: hyi [b0508]

133. tartronate semialdehyde reductase, EC 1.1.1, 1.1.1.60
   2-Hydroxy-3-oxopropanoate + H+ + NADH <=> (R)-Glycerate + NAD+  (cytoplasm)
   Genes: glxR [b0509] or garR [b3125]

134. L-galactonate oxidoreductase, EC 1.1.1.
   L-Galactonate + NAD+ => H+ + NADH + D-Tagaturonate  (cytoplasm)
   Genes: lgoD [b4358]

135. glucuronate isomerase (D-galacturonate), EC 5.3.1.12
   D-Galacturonate <=> D-Tagaturonate  (cytoplasm)
   Genes: uxaC [b3092]

136. tagaturonate reductase, EC 1.1.1.58
   D-Altronate + NAD+ <=> H+ + NADH + D-Tagaturonate  (cytoplasm)
   Genes: uxaB [b1521]

137. galactonate dehydratase, EC 4.2.1.140, 4.2.1.6
   D-Galactonate => 2-Dehydro-3-deoxy-D-galactonate + H2O  (cytoplasm)
   Genes: dgoD [b4478]

138. 2-dehydro-3-deoxygalactonokinase, EC 2.7.1.178, 2.7.1.58
   2-Dehydro-3-deoxy-D-galactonate + ATP => 2-Dehydro-3-deoxy-D-galactonate 6-phosphate + ADP + H+  (cytoplasm)
   Genes: dgoK [b3693]

139. aldose-1-epimerase, EC 5.1.3.3
   beta D-Galactose => D-Galactose  (periplasm)
   Genes: galM [b0756]

140. a-galactosidase (melibiose), EC 3.2.1.22
   H2O + Melibiose => D-Galactose + D-Glucose  (cytoplasm)
   Genes: melA [b4119]

141. galactokinase, EC 2.7.1.6
   ATP + D-Galactose <=> ADP + alpha-D-Galactose 1-phosphate + H+  (cytoplasm)
   Genes: wcaK [b2045] or galK [b0757]

142. glucarate dehydratase, EC 4.2.1.40
   D-Glucarate => 5-Dehydro-4-deoxy-D-glucarate + H2O  (cytoplasm)
   Genes: gudX [b2788] or gudD [b2787]

143. Galactitol-1-phosphate dehydrogenase, EC 1.1.1.251, 1.1.1.
   Galactitol 1-phosphate + NAD+ <=> H+ + NADH + D-Tagatose 6-phosphate  (cytoplasm)
   Genes: gatD [b2091]

144. Phosphofructokinase, EC 2.7.1.11, 2.7.1.144, 2.7.1.56
   ATP + D-Tagatose 6-phosphate => ADP + H+ + D-Tagatose 1,6-biphosphate  (cytoplasm)
   Genes: pfkA [b3916] Closed in the default model.

145. glucuronate isomerase (D-glucuronate), EC 5.3.1.12
   D-Glucuronate <=> D-Fructuronate  (cytoplasm)
   Genes: uxaC [b3092]

146. Mannonate oxidoreductase, EC 1.1.1.57
   D-Mannonate + NAD+ <=> D-Fructuronate + H+ + NADH  (cytoplasm)
   Genes: uxuB [b4323]

147. Hydroxypyruvate reductase (NADH), EC 1.1.1.26, 1.1.1.29, 1.1.1.81
   H+ + Hydroxypyruvate + NADH => (R)-Glycerate + NAD+  (cytoplasm)
   Genes: ghrA [b1033] or ghrB [b3553]

148. Hydroxypyruvate reductase (NADPH), EC 1.1.1, 1.1.1.79, 1.1.1.81
   H+ + Hydroxypyruvate + NADPH => (R)-Glycerate + NADP+  (cytoplasm)
   Genes: ghrA [b1033] or ghrB [b3553]

149. b-galactosidase, EC 3.2.1.108, 3.2.1.23
   H2O + Lactose => D-Galactose + D-Glucose  (cytoplasm)
   Genes: lacZ [b0344]

150. b-galactosidase, EC 3.2.1.108, 3.2.1.23
   H2O + Lactose => D-Galactose + D-Glucose  (periplasm)
   Genes: bglX [b2132]

151. Lyxose isomerase, EC 5.3.1.-
   L-Lyxose => L-Xylulose  (cytoplasm)
   Genes: rhaA [b3903]

152. L-xylulokinase, EC 2.7.1.53
   ATP + L-Xylulose => ADP + H+ + L-Xylulose 5-phosphate  (cytoplasm)
   Genes: araB [b0063] or lyxK [b3580]

153. malate decarboxylating oxidoreductase (decarboxylating), EC 1.1.1.83
   D-Malate + NAD+ => CO2 + NADH + Pyruvate  (cytoplasm)
   Genes: dmlA [b1800]

154. 2-O-alpha-mannosyl-6-phosphate-D-glycerate hydrolase, EC 3.2.1.170
   H2O + 2(alpha-D-Mannosyl-6-phosphate)-D-glycerate => (R)-Glycerate + D-Mannose 6-phosphate  (cytoplasm)
   Genes: mngB [b0732]

155. mannose 6-phosphate phosphatase
   H2O + D-Mannose 6-phosphate => D-Mannose + Phosphate  (cytoplasm)
   Genes: ybiV [b0822]

156. hexokinase (D-mannose:ATP), EC 2.7.1.1, 2.7.1.7
   ATP + D-Mannose => ADP + H+ + D-Mannose 6-phosphate  (cytoplasm)

157. phosphomannomutase, EC 5.4.2.8
   D-Mannose 1-phosphate <=> D-Mannose 6-phosphate  (cytoplasm)
   Genes: cpsG [b2048]

158. D-mannonate hydrolyase, EC 4.2.1.8
   D-Mannonate => 2-Dehydro-3-deoxy-D-gluconate + H2O  (cytoplasm)
   Genes: uxuA [b4322]

159. 2-Oxobutanoate formate lyase, EC 2.3.1, 2.3.1.54
   2-Oxobutanoate + CoA => Formate + Propanoyl-CoA  (cytoplasm)
   Genes: ((pflA [b0902] and pflB [b0903]) and grcA [b2579]) or (pflA [b0902] and pflB [b0903]) or (pflA [b0902] and tdcE [b3114])

160. Formyl-CoA Transferase, EC 2.8.3.16
   Formyl-CoA + Oxalate <=> Formate + Oxalyl-CoA  (cytoplasm)
   Genes: frc [b2374]

161. Oxalyl-CoA decarboxylase, EC 4.1.1.8
   H+ + Oxalyl-CoA => CO2 + Formyl-CoA  (cytoplasm)
   Genes: oxc [b2373]

162. Phosphoglycolate phosphatase, EC 3.1.3.18
   2-Phosphoglycolate + H2O => Glycolate + Phosphate  (cytoplasm)
   Genes: gph [b3385]

163. Glycolate oxidase
   Glycolate + Ubiquinone-8 => Glyoxylate + Ubiquinol-8  (cytoplasm)
   Genes: glcD [b2979] and glcF [b4467] and glcE [b4468]

164. Glycolate oxidase
   Glycolate + Menaquinone 8 => Glyoxylate + Menaquinol 8  (cytoplasm)
   Genes: glcD [b2979] and glcF [b4467] and glcE [b4468]

165. Glycolate oxidase
   2-Demethylmenaquinone 8 + Glycolate => 2-Demethylmenaquinol 8 + Glyoxylate  (cytoplasm)
   Genes: glcD [b2979] and glcF [b4467] and glcE [b4468]

166. Phytase (periplasm)
   6 H2O + myo-Inositol hexakisphosphate => myo-Inositol + 6 Phosphate  (periplasm)
   Genes: appA [b0980]

167. phosphopentomutase 2 (deoxyribose), EC 5.4.2.7
   2-Deoxy-D-ribose 1-phosphate <=> 2-Deoxy-D-ribose 5-phosphate  (cytoplasm)
   Genes: deoB [b4383]

168. deoxyribose-phosphate aldolase, EC 4.1.2.4
   2-Deoxy-D-ribose 5-phosphate => Acetaldehyde + Glyceraldehyde 3-phosphate  (cytoplasm)
   Genes: deoC [b4381]

169. Phenylpropanoate Dioxygenase, EC 1.14.12.19
   H+ + NADH + O2 + Phenylpropanoate => cis-3-(3-carboxyethyl)-3,5-cyclohexadiene-1,2-diol + NAD+  (cytoplasm)
   Genes: hcaE [b2538] and hcaF [b2539] and hcaC [b2540] and hcaD [b2542]

170. 2,3-dihydroxyphenylpropionate dehydrogenase, EC 1.3.1.87
   cis-3-(3-carboxyethyl)-3,5-cyclohexadiene-1,2-diol + NAD+ => 3-(2,3-Dihydroxyphenyl)propanoate + H+ + NADH  (cytoplasm)
   Genes: hcaB [b2541]

171. ribose 1-phosphokinase
   ATP + alpha-D-Ribose 1-phosphate => ADP + H+ + D-Ribose 1,5-bisphosphate  (cytoplasm)

172. ribose-1,5-bisphosphokinase, EC 2.7.4.23
   ATP + D-Ribose 1,5-bisphosphate => ADP + 5-Phospho-alpha-D-ribose 1-diphosphate  (cytoplasm)
   Genes: phnN [b4094]

173. ribose 5-phosphate phosphatase
   H2O + alpha-D-Ribose 5-phosphate => Phosphate + D-Ribose  (periplasm)
   Genes: aphA [b4055]

174. L-rhamnose isomerase, EC 5.3.1.14
   L-Rhamnose <=> L-Rhamnulose  (cytoplasm)
   Genes: rhaA [b3903]

175. rhamnulokinase, EC 2.7.1.5
   ATP + L-Rhamnulose => ADP + H+ + L-Rhamnulose 1-phosphate  (cytoplasm)
   Genes: rhaB [b3904]

176. L(+)-tartrate dehydratase, EC 4.2.1.32
   L-tartrate => H2O + Oxaloacetate  (cytoplasm)
   Genes: ttdA [b3061] and ttdB [b3062]

177. Taurine dioxygenase, EC 1.14.11.17
   2-Oxoglutarate + O2 + Taurine => Aminoacetaldehyde + CO2 + H+ + Sulfite + Succinate  (cytoplasm)
   Genes: tauD [b0368]

178. alpha,alpha-trehalase (periplasm), EC 3.2.1.28
   H2O + Trehalose => 2 D-Glucose  (periplasm)
   Genes: treA [b1197]

179. UDP-N-acetyl-D-galactosamine pyrophosphohydrolase (periplasm), EC 3.6.1.45
   H2O + UDP-N-acetyl-D-galactosamine => N-Acetyl-D-galactosamine 1-phosphate + 2 H+ + UMP  (periplasm)
   Genes: ushA [b0480]

180. N-acetyl-D-galactosamine 1-phosphatase (periplasm), EC 3.1.3.10
   N-Acetyl-D-galactosamine 1-phosphate + H2O => N-Acetyl-D-galactosamine + Phosphate  (periplasm)

181. UDP-N-acetyl-D-glucosamine pyrophosphohydrolase (periplasm), EC 3.6.1.45
   H2O + UDP-N-acetyl-D-glucosamine => N-Acetyl-D-glucosamine 1-phosphate + 2 H+ + UMP  (periplasm)
   Genes: ushA [b0480]

182. N-acetyl-D-glucosamine 1-phosphatase (periplasm), EC 3.1.3.10
   N-Acetyl-D-glucosamine 1-phosphate + H2O => N-Acetyl-D-glucosamine + Phosphate  (periplasm)

183. UDPgalactose pyrophosphohydrolase, EC 3.6.1.45
   H2O + UDPgalactose => alpha-D-Galactose 1-phosphate + 2 H+ + UMP  (periplasm)
   Genes: ushA [b0480]

184. D-galactose 1-phosphatase, EC 3.1.3.94
   alpha-D-Galactose 1-phosphate + H2O => D-Galactose + Phosphate  (periplasm)
   Genes: agp [b1002]

185. UDPglucose pyrophosphohydrolase, EC 3.6.1.45, 3.6.1.8, 3.6.1.9
   H2O + UDPglucose => D-Glucose 1-phosphate + 2 H+ + UMP  (periplasm)
   Genes: ushA [b0480]

186. UDP-D-glucuronate pyrophosphohydrolase (periplasm)
   H2O + UDP-D-glucuronate => D-Glucuronate 1-phosphate + 2 H+ + UMP  (periplasm)
   Genes: ushA [b0480]

187. Glucuronate 1-phosphate phosphatase (periplasm)
   D-Glucuronate 1-phosphate + H2O => D-Glucuronate + Phosphate  (periplasm)

188. Uridine hydrolase, EC 3.2.2.3
   H2O + Uridine => D-Ribose + Uracil  (cytoplasm)
   Genes: rihB [b2162] or rihA [b0651] or rihC [b0030]

189. xylose isomerase, EC 5.3.1.5
   D-Xylose <=> D-Xylulose  (cytoplasm)
   Genes: xylA [b3565]

190. xylulokinase, EC 2.7.1.17
   ATP + D-Xylulose => ADP + H+ + D-Xylulose 5-phosphate  (cytoplasm)
   Genes: araB [b0063] or xylB [b3564]

191. gamma-glutamyl-gamma aminobutyric acid dehydrogenase, EC 1.2.1.-
   gamma-glutamyl-gamma-butyraldehyde + H2O + NADP+ <=> gamma-glutamyl-gamma aminobutyric acid + 2 H+ + NADPH  (cytoplasm)
   Genes: puuC [b1300]

192. gamma-glutamyl-gamma-aminobutyric acid hydrolase, EC 3.5.1.94
   gamma-glutamyl-gamma aminobutyric acid + H2O => 4-Aminobutanoate + L-Glutamate  (cytoplasm)
   Genes: puuD [b1298]

193. gamma glutamyl putrescine synthase, EC 6.3.1.11
   ATP + L-Glutamate + Putrescine => ADP + gamma-glutamyl-putrescine + H+ + Phosphate  (cytoplasm)
   Genes: puuA [b1297]

194. gamma glutamyl putrescine oxidase
   gamma-glutamyl-putrescine + H2O + O2 => gamma-glutamyl-gamma-butyraldehyde + Hydrogen peroxide + Ammonium  (cytoplasm)
   Genes: puuB [b1301]

Genes: ghrB, mhpA, lyxK, idnO, kdsD, gutQ, amyA, malS, bglA, atoD, atoA, acs, murQ, nanA, rihC, nagA, frmA, feaB, puuC, aldB, alsK, rpiB, allC, alsE, uxaA, malQ, nanE, nanK, araA, ulaG, hcaE, hcaF, hcaC, hcaD, rihB, rihA, ygeX, chbF, dgoK, kdgK, dgoA, paaF, dhaK, dhaL, dhaM, ptsH, ptsI, hcaB, mhpB, nfsB, dkgB, dkgA, yiaK, deoC, fumB, ybiV, fucI, fucK, ygbL, fucA, frc, fruK, frlB, frlC, frlD, suhB, aphA, gpsA, nagB, agp, garD, lgoD, dgoD, wcaK, galK, galM, melA, puuD, puuB, puuA, maa, garL, gudX, gudD, gatD, gldA, glcD, glcF, glcE, glpK, idnK, gntK, uxaC, paaH, mak, mhpC, mhpE, hyi, ghrA, idnD, ulaD, sgbH, lacZ, bglX, aldA, fucO, rhaA, mtlD, dmlA, manA, uxuB, mngB, prpD, prpB, prpC, acnB, malZ, malP, scpB, scpA, uxuA, pflA, pflB, grcA, tdcE, mhpD, oxc, paaZ, paaG, paaJ, paaA, paaB, paaC, paaD, paaE, paaK, pfkA, gph, yqaB, pgm, appA, cpsG, tdcD, scpC, yhfW, deoB, pta, phnN, rbsK, araB, ulaF, sgbE, araD, rhaB, rhaD, srlD, uxaB, ttdA, ttdB, tauD, kbaZ, kbaY, gatZ, gatY, treC, otsB, otsA, treF, treA, glxR, garR, ushA, galE, galT, allD, ulaE, xylA, xylB